Valine, leucine and isoleucine degradation in an organism or community that the file does not name
Subsystem of rk_C_griseus (natJimenez/eukaryo_methods), a genome-scale metabolic model of an organism or community that the file does not name. It holds 32 reactions and 47 genes.
The model file names no subsystems; reactions are grouped by the subsystem or pathway that their identifiers have in BiGG, VMH, KEGG or MetaCyc, so a group may be only a fragment of its pathway.

1. (R)-Methylmalonyl-CoA CoA-carbonylmutase, EC 5.4.99.2
   (R)-Methylmalonyl-CoA <=> Succinyl-CoA  (system)
   Genes: EGW03092.1
   Note: Included by getKEGGModelForOrganism (using HMMs)

2. L-Leucine:2-oxoglutarate aminotransferase, EC 2.6.1.6, 2.6.1.42, 2.6.1.67
   2-Oxoglutarate + L-Leucine <=> L-Glutamate + 4-Methyl-2-oxopentanoate  (system)
   Genes: EGV97865.1 or EGW03977.1
   Note: Included by getKEGGModelForOrganism (using HMMs)

3. MNXR145679, EC 1.2.4.4
   Thiamin diphosphate + 4-Methyl-2-oxopentanoate => CO2 + 3-Methyl-1-hydroxybutyl-ThPP  (system)
   Genes: EGV94949.1 or EGV95045.1
   Note: Included by getKEGGModelForOrganism (using HMMs)

4. MNXR111209, EC 1.2.4.4
   Enzyme N6-(lipoyl)lysine + 3-Methyl-1-hydroxybutyl-ThPP => Thiamin diphosphate + [Dihydrolipoyllysine-residue (2-methylpropanoyl)transferase] S-(3-methylbutanoyl)dihydrolipoyllysine  (system)
   Genes: EGV94949.1 or EGV95045.1
   Note: Included by getKEGGModelForOrganism (using HMMs)

5. 3-methylbutanoyl-CoA:enzyme N6-(dihydrolipoyl)lysine S-(3-methylbutanoyl)transferase, EC 2.3.1.168
   3-Methylbutanoyl-CoA + Enzyme N6-(dihydrolipoyl)lysine <=> CoA + [Dihydrolipoyllysine-residue (2-methylpropanoyl)transferase] S-(3-methylbutanoyl)dihydrolipoyllysine  (system)
   Genes: EGW05081.1
   Note: Included by getKEGGModelForOrganism (using HMMs)

6. MNXR145675, EC 1.2.4.4
   Thiamin diphosphate + 3-Methyl-2-oxobutanoic acid => CO2 + 2-Methyl-1-hydroxypropyl-ThPP  (system)
   Genes: EGV94949.1 or EGV95045.1
   Note: Included by getKEGGModelForOrganism (using HMMs)

7. MNXR111208, EC 1.2.4.4
   Enzyme N6-(lipoyl)lysine + 2-Methyl-1-hydroxypropyl-ThPP => Thiamin diphosphate + [Dihydrolipoyllysine-residue (2-methylpropanoyl)transferase] S-(2-methylpropanoyl)dihydrolipoyllysine  (system)
   Genes: EGV94949.1 or EGV95045.1
   Note: Included by getKEGGModelForOrganism (using HMMs)

8. MNXR145677, EC 1.2.4.4
   Thiamin diphosphate + (S)-3-Methyl-2-oxopentanoic acid => CO2 + 2-Methyl-1-hydroxybutyl-ThPP  (system)
   Genes: EGV94949.1 or EGV95045.1
   Note: Included by getKEGGModelForOrganism (using HMMs)

9. MNXR111210, EC 1.2.4.4
   Enzyme N6-(lipoyl)lysine + 2-Methyl-1-hydroxybutyl-ThPP => Thiamin diphosphate + [Dihydrolipoyllysine-residue (2-methylpropanoyl)transferase] S-(2-methylbutanoyl)dihydrolipoyllysine  (system)
   Genes: EGV94949.1 or EGV95045.1
   Note: Included by getKEGGModelForOrganism (using HMMs)

10. (S)-2-methylbutanoyl-CoA:enzyme N6-(dihydrolipoyl)lysine S-(2-methylbutanoyl)transferase, EC 2.3.1.168
   Enzyme N6-(dihydrolipoyl)lysine + (S)-2-Methylbutanoyl-CoA <=> CoA + [Dihydrolipoyllysine-residue (2-methylpropanoyl)transferase] S-(2-methylbutanoyl)dihydrolipoyllysine  (system)
   Genes: EGW05081.1
   Note: Included by getKEGGModelForOrganism (using HMMs)

11. 2-methylpropanoyl-CoA:enzyme N6-(dihydrolipoyl)lysine S-(2-methylpropanoyl)transferase, EC 2.3.1.168
   2-Methylpropanoyl-CoA + Enzyme N6-(dihydrolipoyl)lysine <=> CoA + [Dihydrolipoyllysine-residue (2-methylpropanoyl)transferase] S-(2-methylpropanoyl)dihydrolipoyllysine  (system)
   Genes: EGW05081.1
   Note: Included by getKEGGModelForOrganism (using HMMs)

12. L-Valine:2-oxoglutarate aminotransferase, EC 2.6.1.6, 2.6.1.42
   2-Oxoglutarate + L-Valine <=> L-Glutamate + 3-Methyl-2-oxobutanoic acid  (system)
   Genes: EGV97865.1 or EGW03977.1
   Note: Included by getKEGGModelForOrganism (using HMMs)

13. L-Isoleucine:2-oxoglutarate aminotransferase, EC 2.6.1.42
   2-Oxoglutarate + L-Isoleucine <=> L-Glutamate + (S)-3-Methyl-2-oxopentanoic acid  (system)
   Genes: EGV97865.1 or EGW03977.1
   Note: Included by getKEGGModelForOrganism (using HMMs)

14. L-Isoleucine:oxygen oxidoreductase (deaminating), EC 1.4.3.2
   H2O + Oxygen + L-Isoleucine <=> Ammonia + Hydrogen peroxide + (S)-3-Methyl-2-oxopentanoic acid  (system)
   Genes: EGW08146.1 or EGW15000.1 or EGW13431.1
   Note: Included by getKEGGModelForOrganism (using HMMs)

15. L-3-amino-isobutanoate:2-oxoglutarate aminotransferase, EC 2.6.1.22
   2-Oxoglutarate + L-3-Aminoisobutanoate <=> L-Glutamate + (S)-Methylmalonate semialdehyde  (system)
   Genes: EGV96901.1
   Note: Included by getKEGGModelForOrganism (using HMMs)

16. (S)-Methylmalonate semialdehyde:NAD+ oxidoreductase (CoA-propanoylating), EC 1.2.1.27
   NAD+ + CoA + (S)-Methylmalonate semialdehyde <=> NADH + CO2 + H+ + Propanoyl-CoA  (system)
   Genes: EGW01653.1
   Note: Included by getKEGGModelForOrganism (using HMMs)

17. acetyl-CoA:propanoyl-CoA 2-C-acetyltransferase;, EC 2.3.1.9, 2.3.1.16
   Acetyl-CoA + Propanoyl-CoA <=> CoA + 2-Methylacetoacetyl-CoA  (system)
   Genes: EGW05870.1 or EGW00828.1 or EGW00823.1 or EGV95843.1
   Note: Included by getKEGGModelForOrganism (using HMMs)

18. (2S,3S)-3-hydroxy-2-methylbutanoyl-CoA:NAD+ oxidoreductase, EC 1.1.1.35, 1.1.1.178
   NAD+ + (2S,3S)-3-Hydroxy-2-methylbutanoyl-CoA <=> NADH + H+ + 2-Methylacetoacetyl-CoA  (system)
   Genes: EGW07349.1 or EGV95900.1 or EGV91467.1 or EGW02330.1
   Note: Included by getKEGGModelForOrganism (using HMMs)

19. propanoyl-CoA:carbon-dioxide ligase (ADP-forming), EC 6.4.1.3
   ATP + Propanoyl-CoA + HCO3- <=> ADP + Orthophosphate + (S)-Methylmalonyl-CoA  (system)
   Genes: EGV93058.1 or EGW09366.1 or EGV96704.1
   Note: Included by getKEGGModelForOrganism (using HMMs)

20. Methylmalonyl-CoA epimerase, EC 5.1.99.1
   (R)-Methylmalonyl-CoA <=> (S)-Methylmalonyl-CoA  (system)
   Genes: EGW00330.1
   Note: Included by getKEGGModelForOrganism (using HMMs)

21. (S)-Methylmalonate semialdehyde:NAD+ oxidoreductase, EC 1.2.1.3
   H2O + NAD+ + (S)-Methylmalonate semialdehyde <=> NADH + H+ + Methylmalonate  (system)
   Genes: EGW12364.1 or EGV92923.1 or EGW04004.1 or EGV92911.1
   Note: Included by getKEGGModelForOrganism (using HMMs)

22. (S)-Methylmalonate semialdehyde:oxygen oxidoreductase, EC 1.2.3.1
   Hydrogen peroxide + Methylmalonate <=> H2O + Oxygen + (S)-Methylmalonate semialdehyde  (system)
   Genes: EGV99450.1 or EGW09293.1 or EGW11977.1 or EGW11978.1 or EGV92176.1 or EGV99451.1
   Note: Included by getKEGGModelForOrganism (using HMMs)

23. 3-hydroxy-2-methylpropanoate:NAD+ oxidoreductase, EC 1.1.1.31
   NAD+ + (S)-3-Hydroxyisobutyrate <=> NADH + H+ + (S)-Methylmalonate semialdehyde  (system)
   Genes: EGW08863.1
   Note: Included by getKEGGModelForOrganism (using HMMs)

24. (S)-3-Hydroxy-3-methylglutaryl-CoA hydro-lyase (trans-3-methylglutaconyl-CoA-forming), EC 4.2.1.18
   (S)-3-Hydroxy-3-methylglutaryl-CoA <=> H2O + 3-Methylglutaconyl-CoA  (system)
   Genes: EGW11463.1 or EGV97949.1
   Note: Included by getKEGGModelForOrganism (using HMMs)

25. 3-Methylcrotonoyl-CoA:carbon-dioxide ligase (ADP-forming), EC 6.4.1.4
   ATP + HCO3- + 3-Methylcrotonyl-CoA <=> ADP + Orthophosphate + 3-Methylglutaconyl-CoA  (system)
   Genes: EGV93058.1 or EGW04155.1
   Note: Included by getKEGGModelForOrganism (using HMMs)

26. 2-methylpropanoyl-CoA:(acceptor) 2,3-oxidoreductase, EC 1.3.8.1, 1.3.8.5, 1.3.8.7, 1.3.99.-
   Acceptor + 2-Methylpropanoyl-CoA <=> Reduced acceptor + 2-Methylprop-2-enoyl-CoA  (system)
   Genes: EGW10595.1 or EGW10501.1 or EGV92949.1 or EGW07432.1 or EGW05647.1 or EGV93594.1
   Note: Included by getKEGGModelForOrganism (using HMMs)

27. (S)-2-methylbutanoyl-CoA:acceptor 2,3-oxidoreductase, EC 1.3.8.1, 1.3.8.5, 1.3.8.7
   Acceptor + (S)-2-Methylbutanoyl-CoA <=> Reduced acceptor + 2-Methylbut-2-enoyl-CoA  (system)
   Genes: EGW10595.1 or EGW10501.1 or EGW07432.1 or EGW05647.1 or EGV93594.1
   Note: Included by getKEGGModelForOrganism (using HMMs)

28. (2S,3S)-3-Hydroxy-2-methylbutanoyl-CoA hydro-liase, EC 4.2.1.17
   (2S,3S)-3-Hydroxy-2-methylbutanoyl-CoA <=> H2O + 2-Methylbut-2-enoyl-CoA  (system)
   Genes: EGV95842.1 or EGV95900.1 or EGW10076.1
   Note: Included by getKEGGModelForOrganism (using HMMs)

29. (S)-3-Hydroxyisobutyryl-CoA hydro-lyase, EC 4.2.1.17
   H2O + 2-Methylprop-2-enoyl-CoA <=> (S)-3-Hydroxyisobutyryl-CoA  (system)
   Genes: EGV95842.1 or EGV95900.1 or EGW10076.1
   Note: Included by getKEGGModelForOrganism (using HMMs)

30. (S)-3-Hydroxyisobutyryl-CoA hydrolase, EC 3.1.2.4
   H2O + (S)-3-Hydroxyisobutyryl-CoA <=> CoA + (S)-3-Hydroxyisobutyrate  (system)
   Genes: EGW14481.1
   Note: Included by getKEGGModelForOrganism (using HMMs)

31. 3-methylbutanoyl-CoA:electron-transfer flavoprotein 2,3-oxidoreductase, EC 1.3.8.4, 1.3.8.7
   FAD + 3-Methylbutanoyl-CoA <=> FADH2 + 3-Methylcrotonyl-CoA  (system)
   Genes: EGW14858.1 or EGW07432.1 or EGW05647.1 or EGV93594.1
   Note: Included by getKEGGModelForOrganism (using HMMs)

32. 3-hydroxyisovaleryl-CoA hydro-lyase, EC 4.2.1.17
   3-Hydroxyisovaleryl-CoA <=> H2O + 3-Methylcrotonyl-CoA  (system)
   Genes: EGV95842.1 or EGV95900.1 or EGW10076.1
   Note: Included by getKEGGModelForOrganism (using HMMs)